A KEGG organism pathway
Organism: Lactobacillus delbrueckii subsp. bulgaricus ATCC BAA-365 (Prokaryotes > Bacteria > Bacilli > Lactobacillus)
Genes are placed on KEGG's reference pathway by orthology. The organism may not use every step.

Reactions:
  L-Selenocysteine => L-Alanine + Hydrogen selenide. L-Selenocysteine + Reduced acceptor <=> Hydrogen selenide + L-Alanine + Acceptor (R03599, EC 4.4.1.16). Catalysed by cysteine desulfurase / selenocysteine lyase: LBUL_1691.
  L-Selenocystathionine => Selenohomocysteine. L-Selenocystathionine + H2O <=> Selenohomocysteine + Ammonia + Pyruvate (R04941, EC 4.4.1.13). Catalysed by cysteine-S-conjugate beta-lyase: LBUL_1236; cysteine-S-conjugate beta-lyase: LBUL_1103.
  Selenohomocysteine => L-Selenomethionine. Selenohomocysteine + 5-Methyltetrahydropteroyltri-L-glutamate <=> L-Selenomethionine + Tetrahydropteroyltri-L-glutamate (R09365, EC 2.1.1.14). Catalysed by 5-methyltetrahydropteroyltriglutamate--homocysteine methyltransferase: LBUL_1232.
  L-Selenomethionine => Selenomethionyl-tRNA(Met). ATP + L-Selenomethionine + tRNA(Met) <=> AMP + Diphosphate + Selenomethionyl-tRNA(Met) (R04773, EC 6.1.1.10). Catalysed by methionyl-tRNA synthetase: LBUL_0297.
  Selenite => Hydrogen selenide. Hydrogen selenide + 3 NADP+ + 3 H2O <=> Selenite + 3 NADPH + 5 H+ (R03596, EC 1.8.1.9). Catalysed by thioredoxin reductase (NADPH): LBUL_0548.
  Methylselenic acid => Methaneselenol. 2 NADPH + 2 H+ + Methylselenic acid <=> 2 NADP+ + 2 H2O + Methaneselenol (R09372, EC 1.8.1.9). Catalysed by thioredoxin reductase (NADPH): LBUL_0548.

This pathway is Selenocompound metabolism - Lactobacillus delbrueckii subsp. bulgaricus ATCC BAA-365.
KEGG pathway lbu00450
Class: Metabolism > Metabolism of other amino acids
